Core_model_1_0_0_alpha (Subasree514/Flux_Simulations): L-arginine biosynthesis III (via N-acetyl-L-citrulline)
Organism: an organism or community that the file does not name
5 reactions.

reaction | equation | compartment | EC | gene rule | PMID
ACETYLGLUTKIN-RXN:Acetylglutamate kinase | ACETYL-GLU + ATP → ADP + N-ACETYL-GLUTAMYL-P | plastid | 2.7.2.8 | - | -
N-ACETYLGLUTPREDUCT-RXN:N-acetyl-γ-glutamyl-phosphate reductase | NADPH + N-ACETYL-GLUTAMYL-P + H+ → N-acetyl-L-glutamate 5-semialdehyde + NADP + Pi | plastid | 1.2.1.38 | - | -
ACETYLORNTRANSAM-RXN:Acetylornithine aminotransferase | N-acetyl-L-glutamate 5-semialdehyde + L-Glutamate → 2-KETOGLUTARATE + N-ALPHA-ACETYLORNITHINE | plastid | 2.6.1.11 | - | -
ARGSUCCINSYN-RXN:argininosuccinate synthetase | ATP + L-ASPARTATE + L-CITRULLINE → AMP + L-ARGININO-SUCCINATE + PPi + H+ | plastid | 6.3.4.5 | - | -
ARGSUCCINLYA-RXN:Argininosuccinate lyase | L-ARGININO-SUCCINATE → L-Arginine + Fumarate | plastid | 4.3.2.1 | - | -